One subsystem of tarmodelcandida_based on seq (hongzhonglu/AlphaGEM), a genome-scale metabolic model of an organism or community that the file does not name: 5 reactions.

1. propionyl-CoA transport, mitochondrial
   propionyl-CoA [compartment p] <-> propionyl-CoA [mitochondrion]
   Note: added for FA ester pathways (PR #190)

2. butyryl-CoA transport, mitochondrial
   butanoyl-CoA [compartment p] <-> butanoyl-CoA [mitochondrion]
   Note: added for FA ester pathways (PR #190)

3. hexanoyl-CoA transport, mitochondrial
   hexanoyl-CoA [compartment p] <-> hexanoyl-CoA [mitochondrion]
   Note: added for FA ester pathways (PR #190)

4. octanoyl-CoA transport, mitochondrial
   octanoyl-CoA [compartment p] <-> octanoyl-CoA [mitochondrion]
   Note: added for FA ester pathways (PR #190)

5. decanoyl-CoA transport, mitochondrial
   decanoyl-CoA [compartment p] <-> decanoyl-CoA [mitochondrion]
   Note: added for FA ester pathways (PR #190)

Subsystem: Transport [p, m]